Lysine degradation in an organism or community that the file does not name
Subsystem of bin32.mdl (vicru93/Community-scale-metabolic-modelling-in-AD), a genome-scale metabolic model of an organism or community that the file does not name. It holds 3 reactions and 4 genes.
The model file names no subsystems; reactions are grouped by the subsystem or pathway that their identifiers have in BiGG, VMH, KEGG or MetaCyc, so a group may be only a fragment of its pathway.

- Butyrate + Acetoacetyl-CoA => Butyryl-CoA + Acetoacetate in the cytosol. Butanoyl-CoA:acetoacetate CoA-transferase (EC 2.8.3.9), encoded by bin32_SPAdes_re-assembly_contigs.fa_assembly.RAST.CDS.2254_mRNA and bin32_SPAdes_re-assembly_contigs.fa_assembly.RAST.CDS.2254.
- L-beta-Lysine <=> (3S,5S)-3,5-Diaminocaproate in the cytosol. (3S)-3,6-Diaminohexanoate 5,6-aminomutase (EC 5.4.3.3), encoded by bin32_SPAdes_re-assembly_contigs.fa_assembly.RAST.CDS.111 and bin32_SPAdes_re-assembly_contigs.fa_assembly.RAST.CDS.112.
- 2-Oxo-6-aminocaproate => H2O + H+ + delta1-Piperideine-2-carboxylate in the cytosol. 6-Amino-2-oxohexanoate cyclation, no gene assigned.